Pathway: Purine metabolism - Tolypothrix sp. PCC 7712
KEGG pathway toz00230
Organism: Tolypothrix sp. PCC 7712 (Prokaryotes > Bacteria > Cyanobacteriota > Tolypothrix)
Derived from the reference map by orthology, which does not show that the pathway is active here.
Class: Metabolism > Nucleotide metabolism

## De novo purine biosynthesis, PRPP + glutamine => IMP (module M00048, complete in this genome)
Step 1: 5-Phospho-alpha-D-ribose 1-diphosphate + L-Glutamine => 5-Phosphoribosylamine. 5-Phosphoribosylamine + Diphosphate + L-Glutamate <=> L-Glutamine + 5-Phospho-alpha-D-ribose 1-diphosphate + H2O (R01072, EC 2.4.2.14). Catalysed by amidophosphoribosyltransferase: HGR01_30215.
Step 2: 5-Phosphoribosylamine => 5'-Phosphoribosylglycinamide. ATP + 5-Phosphoribosylamine + Glycine <=> ADP + Orthophosphate + 5'-Phosphoribosylglycinamide (R04144, EC 6.3.4.13). Catalysed by phosphoribosylamine---glycine ligase: purD (HGR01_21180).
Step 3: 5'-Phosphoribosylglycinamide => 5'-Phosphoribosyl-N-formylglycinamide. 10-Formyltetrahydrofolate + 5'-Phosphoribosylglycinamide <=> Tetrahydrofolate + 5'-Phosphoribosyl-N-formylglycinamide (R04325, EC 2.1.2.2). Catalysed by phosphoribosylglycinamide formyltransferase 1: HGR01_12565. Alternatively: Formate + ATP + 5'-Phosphoribosylglycinamide <=> ADP + Orthophosphate + 5'-Phosphoribosyl-N-formylglycinamide (R06974, EC 6.3.1.21). Catalysed by phosphoribosylglycinamide formyltransferase 2: purT (HGR01_24245).
Step 4: 5'-Phosphoribosyl-N-formylglycinamide => 2-(Formamido)-N1-(5'-phosphoribosyl)acetamidine. ATP + 5'-Phosphoribosyl-N-formylglycinamide + L-Glutamine + H2O <=> ADP + Orthophosphate + 2-(Formamido)-N1-(5'-phosphoribosyl)acetamidine + L-Glutamate (R04463, EC 6.3.5.3). Catalysed by phosphoribosylformylglycinamidine synthase subunit PurS: purS (HGR01_12105); phosphoribosylformylglycinamidine synthase subunit PurQ / glutaminase: purQ (HGR01_12110); phosphoribosylformylglycinamidine synthase subunit PurL: purL (HGR01_30205).
Step 5: 2-(Formamido)-N1-(5'-phosphoribosyl)acetamidine => Aminoimidazole ribotide. ATP + 2-(Formamido)-N1-(5'-phosphoribosyl)acetamidine <=> ADP + Orthophosphate + Aminoimidazole ribotide (R04208, EC 6.3.3.1). Catalysed by phosphoribosylformylglycinamidine cyclo-ligase: HGR01_12530.
Step 6: Aminoimidazole ribotide => 5-Carboxyamino-1-(5-phospho-D-ribosyl)imidazole. ATP + Aminoimidazole ribotide + HCO3- <=> ADP + Orthophosphate + 5-Carboxyamino-1-(5-phospho-D-ribosyl)imidazole (R07404, EC 6.3.4.18). Catalysed by 5-(carboxyamino)imidazole ribonucleotide synthase: HGR01_04620.
Step 7: 5-Carboxyamino-1-(5-phospho-D-ribosyl)imidazole <=> 1-(5-Phospho-D-ribosyl)-5-amino-4-imidazolecarboxylate (R07405, EC 5.4.99.18). Catalysed by 5-(carboxyamino)imidazole ribonucleotide mutase: purE (HGR01_08280).
Step 8: 1-(5-Phospho-D-ribosyl)-5-amino-4-imidazolecarboxylate <=> 1-(5'-Phosphoribosyl)-5-amino-4-(N-succinocarboxamide)-imidazole. ATP + 1-(5-Phospho-D-ribosyl)-5-amino-4-imidazolecarboxylate + L-Aspartate <=> ADP + Orthophosphate + 1-(5'-Phosphoribosyl)-5-amino-4-(N-succinocarboxamide)-imidazole (R04591, EC 6.3.2.6). Catalysed by phosphoribosylaminoimidazole-succinocarboxamide synthase: HGR01_25525.
Step 9: 1-(5'-Phosphoribosyl)-5-amino-4-(N-succinocarboxamide)-imidazole <=> 1-(5'-Phosphoribosyl)-5-amino-4-imidazolecarboxamide. 1-(5'-Phosphoribosyl)-5-amino-4-(N-succinocarboxamide)-imidazole <=> Fumarate + 1-(5'-Phosphoribosyl)-5-amino-4-imidazolecarboxamide (R04559, EC 4.3.2.2). Catalysed by adenylosuccinate lyase: HGR01_07875.
Step 10: 1-(5'-Phosphoribosyl)-5-amino-4-imidazolecarboxamide => 1-(5'-Phosphoribosyl)-5-formamido-4-imidazolecarboxamide. 10-Formyltetrahydrofolate + 1-(5'-Phosphoribosyl)-5-amino-4-imidazolecarboxamide <=> Tetrahydrofolate + 1-(5'-Phosphoribosyl)-5-formamido-4-imidazolecarboxamide (R04560, EC 2.1.2.3). Catalysed by phosphoribosylaminoimidazolecarboxamide formyltransferase / IMP cyclohydrolase: purH (HGR01_19590).
Step 11: 1-(5'-Phosphoribosyl)-5-formamido-4-imidazolecarboxamide <=> IMP. IMP + H2O <=> 1-(5'-Phosphoribosyl)-5-formamido-4-imidazolecarboxamide (R01127, EC 3.5.4.10). Catalysed by phosphoribosylaminoimidazolecarboxamide formyltransferase / IMP cyclohydrolase: purH.

## Adenine ribonucleotide degradation, AMP => Urate (module M00958, complete in this genome)
Step 1: AMP => IMP. Reaction R00181. No gene is listed for this step.
Step 2: IMP => Inosine. IMP + H2O <=> Inosine + Orthophosphate (R01126, EC 3.1.3.5). Catalysed by 5'/3'-nucleotidase: surE (HGR01_24800), surE (HGR01_33615).
Step 3: From the substrate of step 1: AMP => Adenosine. AMP + H2O <=> Adenosine + Orthophosphate (R00183, EC 3.1.3.5). Catalysed by 5'/3'-nucleotidase: surE.
Step 4: Adenosine => Inosine. Adenosine + H2O <=> Inosine + Ammonia (R01560, EC 3.5.4.4). Catalysed by adenosine deaminase: HGR01_12030; purine-nucleoside/S-methyl-5'-thioadenosine phosphorylase / adenosine deaminase: pgeF (HGR01_34505).
Step 5: Inosine <=> Hypoxanthine. Inosine + Orthophosphate <=> Hypoxanthine + alpha-D-Ribose 1-phosphate (R01863, EC 2.4.2.1). Catalysed by purine-nucleoside/S-methyl-5'-thioadenosine phosphorylase / adenosine deaminase: pgeF.
Step 6: Hypoxanthine => Xanthine. Hypoxanthine + NAD+ + H2O <=> Xanthine + NADH + H+ (R01768, EC 1.17.1.4). Catalysed by xanthine dehydrogenase YagR molybdenum-binding subunit: HGR01_29485; xanthine dehydrogenase YagS FAD-binding subunit: HGR01_29480; xanthine dehydrogenase YagT iron-sulfur-binding subunit: HGR01_29475.
Step 7: Xanthine => Urate. Xanthine + NAD+ + H2O <=> Urate + NADH + H+ (R02103, EC 1.17.1.4). Catalysed by xanthine dehydrogenase YagR molybdenum-binding subunit: HGR01_29485; xanthine dehydrogenase YagS FAD-binding subunit: HGR01_29480; xanthine dehydrogenase YagT iron-sulfur-binding subunit: HGR01_29475.

## Guanine ribonucleotide biosynthesis, IMP => GDP,GTP (module M00050, complete in this genome)
Step 1: IMP => Xanthosine 5'-phosphate. IMP + NAD+ + H2O <=> Xanthosine 5'-phosphate + NADH + H+ (R01130, EC 1.1.1.205). Catalysed by IMP dehydrogenase: HGR01_06595.
Step 2: Xanthosine 5'-phosphate => GMP. ATP + Xanthosine 5'-phosphate + Ammonia <=> AMP + Diphosphate + GMP (R01230, EC 6.3.5.2). Catalysed by GMP synthase (glutamine-hydrolysing): guaA (HGR01_17735). Alternatively: ATP + Xanthosine 5'-phosphate + L-Glutamine + H2O <=> AMP + Diphosphate + GMP + L-Glutamate (R01231, EC 6.3.5.2). Catalysed by GMP synthase (glutamine-hydrolysing): guaA.
Step 3: GMP <=> GDP. ATP + GMP <=> ADP + GDP (R00332, EC 2.7.4.8). Catalysed by guanylate kinase: gmk (HGR01_31705).
Step 4: GDP <=> GTP. ATP + GDP <=> ADP + GTP (R00330, EC 2.7.4.6). Catalysed by nucleoside-diphosphate kinase: ndk (HGR01_08525).

## Adenine ribonucleotide biosynthesis, IMP => ADP,ATP (module M00049, complete in this genome)
Step 1: IMP => N6-(1,2-Dicarboxyethyl)-AMP. GTP + IMP + L-Aspartate <=> GDP + Orthophosphate + N6-(1,2-Dicarboxyethyl)-AMP (R01135, EC 6.3.4.4). Catalysed by adenylosuccinate synthase: HGR01_12040.
Step 2: N6-(1,2-Dicarboxyethyl)-AMP => AMP. N6-(1,2-Dicarboxyethyl)-AMP <=> Fumarate + AMP (R01083, EC 4.3.2.2). Catalysed by adenylosuccinate lyase: HGR01_07875.
Step 3: AMP <=> ADP. ATP + AMP <=> 2 ADP (R00127, EC 2.7.4.3). Catalysed by adenylate kinase: HGR01_08895, HGR01_14245.
Step 4: ADP <=> ATP. ATP + NDP <=> ADP + Nucleoside triphosphate (R00331, EC 2.7.4.6). Catalysed by nucleoside-diphosphate kinase: ndk.

## Purine degradation, xanthine => urea (module M00546, partly present)
Step 1: Xanthine => Urate. Reaction R02103 (HGR01_29485, HGR01_29480, HGR01_29475), as in step 7 of module M00958.
Step 2: Urate => 5-Hydroxyisourate. Urate + NADH + H+ + Oxygen <=> 5-Hydroxyisourate + NAD+ + H2O (R09514, EC 1.14.13.113). Catalysed by FAD-dependent urate hydroxylase: HGR01_22250.
Step 3: 5-Hydroxyisourate => 5-Hydroxy-2-oxo-4-ureido-2,5-dihydro-1H-imidazole-5-carboxylate. Reaction R06601. No gene is listed for this step.
Step 4: 5-Hydroxy-2-oxo-4-ureido-2,5-dihydro-1H-imidazole-5-carboxylate => (S)-Allantoin. Reaction R06604. No gene is listed for this step.
Step 5: (S)-Allantoin <=> Allantoate. (S)-Allantoin + H2O <=> Allantoate (R02425, EC 3.5.2.5). Catalysed by allantoinase: HGR01_18020.
Step 6: Allantoate <=> Urea. Reaction R02422. No gene is listed for this step.

## Guanine ribonucleotide degradation, GMP => Urate (module M00959, partly present)
Step 1: GMP => Guanosine. GMP + H2O <=> Guanosine + Orthophosphate (R01227, EC 3.1.3.5). Catalysed by 5'/3'-nucleotidase: surE.
Step 2: Guanosine <=> Guanine. Guanosine + Orthophosphate <=> Guanine + alpha-D-Ribose 1-phosphate (R02147, EC 2.4.2.1). Catalysed by purine-nucleoside/S-methyl-5'-thioadenosine phosphorylase / adenosine deaminase: pgeF.
Step 3: Guanine => Xanthine. Reaction R01676. No gene is listed for this step.
Step 4: Xanthine => Urate. Reaction R02103 (HGR01_29485, HGR01_29480, HGR01_29475), as in step 7 of module M00958.

## Further reactions
- D-Ribose 5-phosphate => 5-Phospho-alpha-D-ribose 1-diphosphate. ATP + D-Ribose 5-phosphate <=> AMP + 5-Phospho-alpha-D-ribose 1-diphosphate (R01049, EC 2.7.6.1). Catalysed by ribose-phosphate pyrophosphokinase: HGR01_04225.
- 1-(5'-Phosphoribosyl)-5-amino-4-imidazolecarboxamide <=> 5-Amino-4-imidazolecarboxyamide. 1-(5'-Phosphoribosyl)-5-amino-4-imidazolecarboxamide + Diphosphate <=> 5-Amino-4-imidazolecarboxyamide + 5-Phospho-alpha-D-ribose 1-diphosphate (R04378, EC 2.4.2.7). Catalysed by adenine phosphoribosyltransferase: HGR01_27870.
- dAMP <=> dADP. ATP + dAMP <=> ADP + dADP (R01547, EC 2.7.4.3). Catalysed by adenylate kinase: HGR01_08895, HGR01_14245.
- dADP <=> dATP. ATP + dADP <=> ADP + dATP (R01137, EC 2.7.4.6). Catalysed by nucleoside-diphosphate kinase: ndk.
- dAMP <=> Deoxyadenosine. dAMP + H2O <=> Deoxyadenosine + Orthophosphate (R02088, EC 3.1.3.5). Catalysed by 5'/3'-nucleotidase: surE.
- Deoxyadenosine => Deoxyinosine. Deoxyadenosine + H2O <=> Deoxyinosine + Ammonia (R02556, EC 3.5.4.4). Catalysed by adenosine deaminase: HGR01_12030.
- AMP <=> Adenine. AMP + Diphosphate <=> Adenine + 5-Phospho-alpha-D-ribose 1-diphosphate (R00190, EC 2.4.2.7). Catalysed by adenine phosphoribosyltransferase: HGR01_27870.
- Adenosine <=> Adenine. Adenosine + Orthophosphate <=> Adenine + alpha-D-Ribose 1-phosphate (R01561, EC 2.4.2.1). Catalysed by purine-nucleoside/S-methyl-5'-thioadenosine phosphorylase / adenosine deaminase: pgeF.
- Xanthosine 5'-phosphate => Xanthosine. Xanthosine 5'-phosphate + H2O <=> Xanthosine + Orthophosphate (R02719, EC 3.1.3.5). Catalysed by 5'/3'-nucleotidase: surE.
- Urea => HCO3- + Ammonia. Urea + 2 H2O <=> HCO3- + 2 Ammonia (R13420, EC 3.5.1.5). Catalysed by urease subunit alpha: ureC (HGR01_27205); urease subunit beta: HGR01_27215; urease subunit gamma: ureA (HGR01_27220).
- ADP => P1,P4-Bis(5'-adenosyl)tetraphosphate. ADP + ATP <=> Orthophosphate + P1,P4-Bis(5'-adenosyl)tetraphosphate (R00126, EC 2.7.7.53). Catalysed by sulfate adenylyltransferase (ADP) / ATP adenylyltransferase: HGR01_28010.
- ATP => 3',5'-Cyclic AMP. ATP <=> 3',5'-Cyclic AMP + Diphosphate (R00089, EC 4.6.1.1). Catalysed by adenylate cyclase: HGR01_00090, HGR01_04360, HGR01_04825, HGR01_06080, HGR01_14840, HGR01_18380, HGR01_25535, HGR01_25695.
- ATP => dATP. dATP + Thioredoxin disulfide + H2O <=> ATP + Thioredoxin (R02014, EC 1.17.4.2). Catalysed by ribonucleotide reductase, class II: nrdJ (HGR01_34070).
- dGDP <=> dGTP. ATP + dGDP <=> ADP + dGTP (R01857, EC 2.7.4.6). Catalysed by nucleoside-diphosphate kinase: ndk.
- dGTP => dGMP. dGTP + H2O <=> dGMP + Diphosphate (R01855, EC 3.6.1.-). Catalysed by XTP/dITP diphosphohydrolase: rdgB (HGR01_07050).
- dGMP <=> Deoxyguanosine. dGMP + H2O <=> Deoxyguanosine + Orthophosphate (R01968, EC 3.1.3.5). Catalysed by 5'/3'-nucleotidase: surE.
- dGMP <=> dGDP. ATP + dGMP <=> ADP + dGDP (R02090, EC 2.7.4.8). Catalysed by guanylate kinase: gmk.
- N6-Succino-2-amino-2'-deoxyadenylate => dZMP. N6-Succino-2-amino-2'-deoxyadenylate <=> dZMP + Fumarate (R12851, EC 4.3.2.2). Catalysed by adenylosuccinate lyase: HGR01_07875.
- dZMP => dZDP. dZMP + ATP <=> dZDP + ADP (R12852, EC 2.7.4.8). Catalysed by guanylate kinase: gmk.
- dZDP => dZTP. dZDP + ATP <=> dZTP + ADP (R12853, EC 2.7.4.6). Catalysed by nucleoside-diphosphate kinase: ndk.
- GTP => Guanosine 3'-diphosphate 5'-triphosphate. ATP + GTP <=> AMP + Guanosine 3'-diphosphate 5'-triphosphate (R00429, EC 2.7.6.5). Catalysed by GTP diphosphokinase / guanosine-3',5'-bis(diphosphate) 3'-diphosphatase: HGR01_08110.
- Guanosine 3'-diphosphate 5'-triphosphate <=> Guanosine 3',5'-bis(diphosphate). Guanosine 3'-diphosphate 5'-triphosphate + H2O <=> Guanosine 3',5'-bis(diphosphate) + Orthophosphate (R03409, EC 3.6.1.11, 3.6.1.40). Catalysed by exopolyphosphatase / guanosine-5'-triphosphate,3'-diphosphate pyrophosphatase: HGR01_07620.
- Guanosine 3',5'-bis(diphosphate) <=> GDP. Guanosine 3',5'-bis(diphosphate) + H2O <=> GDP + Diphosphate (R00336, EC 3.1.7.2). Catalysed by GTP diphosphokinase / guanosine-3',5'-bis(diphosphate) 3'-diphosphatase: HGR01_08110.
- GTP => 3',5'-Cyclic GMP. GTP <=> 3',5'-Cyclic GMP + Diphosphate (R00434, EC 4.6.1.1). Catalysed by adenylate cyclase: HGR01_00090, HGR01_04360, HGR01_04825, HGR01_06080, HGR01_14840, HGR01_18380, HGR01_25535, HGR01_25695.
- GTP => dGTP. dGTP + Thioredoxin disulfide + H2O <=> GTP + Thioredoxin (R02020, EC 1.17.4.2). Catalysed by ribonucleotide reductase, class II: nrdJ.
- IDP <=> ITP. ATP + IDP <=> ADP + ITP (R00722, EC 2.7.4.6). Catalysed by nucleoside-diphosphate kinase: ndk.
- ITP => IMP. ITP + H2O <=> IMP + Diphosphate (R00720, EC 3.6.1.66). Catalysed by XTP/dITP diphosphohydrolase: rdgB.
- ADP-ribose => D-Ribose 5-phosphate. ADP-ribose + H2O <=> AMP + D-Ribose 5-phosphate (R01054, EC 3.6.1.13, 3.6.1.-). Catalysed by ADP-ribose diphosphatase: HGR01_02495, HGR01_06550, HGR01_22175.
- alpha-D-Ribose 1-phosphate <=> D-Ribose 5-phosphate (R01057, EC 5.4.2.2). Catalysed by phosphoglucomutase: HGR01_23310.
- XTP => Xanthosine 5'-phosphate. XTP + H2O <=> Xanthosine 5'-phosphate + Diphosphate (R02720, EC 3.6.1.66). Catalysed by XTP/dITP diphosphohydrolase: rdgB.
- dIDP <=> dITP. ATP + dIDP <=> ADP + dITP (R03530, EC 2.7.4.6). Catalysed by nucleoside-diphosphate kinase: ndk.
- dITP => 2'-Deoxyinosine 5'-phosphate. dITP + H2O <=> 2'-Deoxyinosine 5'-phosphate + Diphosphate (R03531, EC 3.6.1.66). Catalysed by XTP/dITP diphosphohydrolase: rdgB.
- 3'-AMP => Adenosine. 3'-AMP + H2O <=> Adenosine + Orthophosphate (R01562, EC 3.1.3.6). Catalysed by 5'/3'-nucleotidase: surE.
- Guanosine 3'-phosphate => Guanosine. Guanosine 3'-phosphate + H2O <=> Guanosine + Orthophosphate (R02148, EC 3.1.3.6). Catalysed by 5'/3'-nucleotidase: surE.
- Sulfate => Adenylyl sulfate. ATP + Sulfate <=> Diphosphate + Adenylyl sulfate (R00529, EC 2.7.7.4). Catalysed by sulfate adenylyltransferase: sat (HGR01_13360).
- Adenylyl sulfate => 3'-Phosphoadenylyl sulfate. ATP + Adenylyl sulfate <=> ADP + 3'-Phosphoadenylyl sulfate (R00509, EC 2.7.1.25). Catalysed by adenylylsulfate kinase: cysC (HGR01_37960).
- Adenylyl sulfate => P1,P4-Bis(5'-adenosyl)tetraphosphate. Adenylyl sulfate + ATP <=> Sulfate + P1,P4-Bis(5'-adenosyl)tetraphosphate (R01618, EC 2.7.7.53). Catalysed by sulfate adenylyltransferase (ADP) / ATP adenylyltransferase: HGR01_28010.

## Modules complete in this genome
- De novo purine biosynthesis, PRPP + glutamine => IMP (M00048)
- Adenine ribonucleotide biosynthesis, IMP => ADP,ATP (M00049)
- Guanine ribonucleotide biosynthesis, IMP => GDP,GTP (M00050)
- PRPP biosynthesis, ribose-5P => PRPP (M00005)
- Adenine ribonucleotide degradation, AMP => Urate (M00958)
